# Metabolic pathways - Mycobacterium tuberculosis RGTB327 (part 2 of 7)
KEGG pathway mtg01100
Organism: Mycobacterium tuberculosis RGTB327 (Prokaryotes > Bacteria > Actinomycetota > Mycobacterium)
The steps and any description are KEGG's general ones. This genome's genes are matched to them by orthology.

Lipoic acid biosynthesis, plants and bacteria, octanoyl-ACP => dihydrolipoyl-E2/H (module M00881, complete in this genome):
Step 3: From the substrate of step 1: Octanoyl-[acp] <=> [Glycine cleavage system H]-N6-octanoyl-L-lysine. Octanoyl-[acp] + Glycine cleavage system H <=> [Glycine cleavage system H]-N6-octanoyl-L-lysine + Acyl-carrier protein (R12428, EC 2.3.1.181). Catalysed by lipoyl(octanoyl) transferase: MRGA327_13675.
Step 4: [Glycine cleavage system H]-N6-octanoyl-L-lysine <=> Dihydrolipoylprotein. [Glycine cleavage system H]-N6-octanoyl-L-lysine + [Fe-S] cluster scaffold protein carrying a [4Fe-4S]2+ cluster + 2 S-Adenosyl-L-methionine + 2 Reduced [2Fe-2S] ferredoxin + 8 H+ <=> Dihydrolipoylprotein + [Fe-S] cluster scaffold protein + 2 Hydrogen sulfide + 4 Fe2+ + 2 L-Methionine + 2 5'-Deoxyadenosine + 2 Oxidized [2Fe-2S] ferredoxin (R12424, EC 2.8.1.8). Catalysed by lipoyl synthase: MRGA327_13680.

Proline metabolism (module M00972, complete in this genome):
Step 1: L-Ornithine <=> L-Glutamate 5-semialdehyde. L-Ornithine + 2-Oxoglutarate <=> L-Glutamate 5-semialdehyde + L-Glutamate (R00667, EC 2.6.1.13). Catalysed by ornithine--oxo-acid transaminase: MRGA327_14305.
Step 2: L-Glutamate 5-semialdehyde <=> (S)-1-Pyrroline-5-carboxylate. L-Glutamate 5-semialdehyde <=> (S)-1-Pyrroline-5-carboxylate + H2O (R03314). Non-enzymatic.
Step 3: (S)-1-Pyrroline-5-carboxylate <=> L-Proline. L-Proline + NAD+ <=> (S)-1-Pyrroline-5-carboxylate + NADH + H+ (R01248, EC 1.5.1.2). Catalysed by pyrroline-5-carboxylate reductase: MRGA327_03160. Alternatively: L-Proline + NADP+ <=> (S)-1-Pyrroline-5-carboxylate + NADPH + H+ (R01251, EC 1.5.1.2). Catalysed by pyrroline-5-carboxylate reductase: MRGA327_03160.
Step 4: L-Proline <=> (S)-1-Pyrroline-5-carboxylate. L-Proline + Quinone <=> (S)-1-Pyrroline-5-carboxylate + Hydroquinone (R01253, EC 1.5.5.2). Catalysed by proline dehydrogenase: MRGA327_07485.

UDP-GlcNAc biosynthesis, prokaryotes, Fru-6P => UDP-GlcNAc (module M00909, complete in this genome):
Step 1: D-Fructose 6-phosphate <=> D-Glucosamine 6-phosphate. L-Glutamine + D-Fructose 6-phosphate <=> L-Glutamate + D-Glucosamine 6-phosphate (R00768, EC 2.6.1.16). Catalysed by glutamine---fructose-6-phosphate transaminase (isomerizing): MRGA327_21200.
Step 2: D-Glucosamine 6-phosphate <=> alpha-D-Glucosamine 1-phosphate. alpha-D-Glucosamine 1-phosphate <=> D-Glucosamine 6-phosphate (R02060, EC 5.4.2.10). Catalysed by phosphoglucosamine mutase: glmM (MRGA327_21235).
Step 3: alpha-D-Glucosamine 1-phosphate <=> N-Acetyl-alpha-D-glucosamine 1-phosphate. Acetyl-CoA + alpha-D-Glucosamine 1-phosphate <=> CoA + N-Acetyl-alpha-D-glucosamine 1-phosphate (R05332, EC 2.3.1.157). Catalysed by bifunctional UDP-N-acetylglucosamine pyrophosphorylase / glucosamine-1-phosphate N-acetyltransferase: glmU (MRGA327_06390).
Step 4: N-Acetyl-alpha-D-glucosamine 1-phosphate <=> UDP-N-acetyl-alpha-D-glucosamine. UTP + N-Acetyl-alpha-D-glucosamine 1-phosphate <=> Diphosphate + UDP-N-acetyl-alpha-D-glucosamine (R00416, EC 2.7.7.23). Catalysed by bifunctional UDP-N-acetylglucosamine pyrophosphorylase / glucosamine-1-phosphate N-acetyltransferase: glmU.

Serine biosynthesis, glycerate-3P => serine (module M00020, complete in this genome):
Step 1: 3-Phospho-D-glycerate <=> 3-Phosphonooxypyruvate. 3-Phospho-D-glycerate + NAD+ <=> 3-Phosphonooxypyruvate + NADH + H+ (R01513, EC 1.1.1.95). Catalysed by D-3-phosphoglycerate dehydrogenase / 2-oxoglutarate reductase: MRGA327_04535, MRGA327_18415.
Step 2: 3-Phosphonooxypyruvate <=> O-Phospho-L-serine. O-Phospho-L-serine + 2-Oxoglutarate <=> 3-Phosphonooxypyruvate + L-Glutamate (R04173, EC 2.6.1.52). Catalysed by phosphoserine aminotransferase: MRGA327_05540.
Step 3: O-Phospho-L-serine <=> L-Serine. O-Phospho-L-serine + H2O <=> L-Serine + Orthophosphate (R00582, EC 3.1.3.3). Catalysed by phosphoserine phosphatase: MRGA327_18690.

C10-C20 isoprenoid biosynthesis, bacteria (module M00364, complete in this genome):
Step 1: Dimethylallyl diphosphate + Isopentenyl diphosphate <=> Geranyl diphosphate. Dimethylallyl diphosphate + Isopentenyl diphosphate <=> Diphosphate + Geranyl diphosphate (R01658, EC 2.5.1.1). Catalysed by geranylgeranyl diphosphate synthase, type I: MRGA327_06220, MRGA327_20880, MRGA327_20975.
Step 2: Geranyl diphosphate + Isopentenyl diphosphate <=> trans,trans-Farnesyl diphosphate. Geranyl diphosphate + Isopentenyl diphosphate <=> Diphosphate + trans,trans-Farnesyl diphosphate (R02003, EC 2.5.1.10). Catalysed by geranylgeranyl diphosphate synthase, type I: MRGA327_06220, MRGA327_20880, MRGA327_20975.
Step 3: trans,trans-Farnesyl diphosphate + Isopentenyl diphosphate <=> Geranylgeranyl diphosphate. trans,trans-Farnesyl diphosphate + Isopentenyl diphosphate <=> Diphosphate + Geranylgeranyl diphosphate (R02061, EC 2.5.1.29). Catalysed by geranylgeranyl diphosphate synthase, type I: MRGA327_06220, MRGA327_20880, MRGA327_20975.

Proline biosynthesis, glutamate => proline (module M00015, complete in this genome):
Step 1: L-Glutamate <=> L-Glutamyl 5-phosphate. ATP + L-Glutamate <=> ADP + L-Glutamyl 5-phosphate (R00239, EC 2.7.2.11). Catalysed by glutamate 5-kinase: MRGA327_15045.
Step 2: L-Glutamyl 5-phosphate <=> L-Glutamate 5-semialdehyde. L-Glutamate 5-semialdehyde + Orthophosphate + NADP+ <=> L-Glutamyl 5-phosphate + NADPH + H+ (R03313, EC 1.2.1.41). Catalysed by glutamate-5-semialdehyde dehydrogenase: proA (MRGA327_14970).
Step 3: L-Glutamate 5-semialdehyde <=> (S)-1-Pyrroline-5-carboxylate. L-Glutamate 5-semialdehyde <=> (S)-1-Pyrroline-5-carboxylate + H2O (R03314). Non-enzymatic.
Step 4: (S)-1-Pyrroline-5-carboxylate <=> L-Proline. Reaction R01251 (MRGA327_03160), as in step 3 of module M00972.

Acylglycerol degradation (module M00098, complete in this genome):
Step 1: Triacylglycerol <=> 1,2-Diacyl-sn-glycerol. Triacylglycerol + H2O <=> 1,2-Diacyl-sn-glycerol + Fatty acid (R02250, EC 3.1.1.3). Catalysed by triacylglycerol lipase: MRGA327_19055.
Step 2: 1,2-Diacyl-sn-glycerol <=> 1-Acylglycerol. 1,2-Diacyl-sn-glycerol + H2O <=> 1-Acylglycerol + Fatty acid (R02687, EC 3.1.1.3). Catalysed by triacylglycerol lipase: MRGA327_19055.
Step 3: 1-Acylglycerol <=> Glycerol. 1-Acylglycerol + H2O <=> Glycerol + Fatty acid (R01351, EC 3.1.1.23). Catalysed by acylglycerol lipase: MRGA327_01170.

Pyruvate oxidation, pyruvate => acetyl-CoA (module M00307, complete in this genome):
Step 1: Pyruvate + Thiamin diphosphate => 2-(alpha-Hydroxyethyl)thiamine diphosphate. Pyruvate + Thiamin diphosphate <=> 2-(alpha-Hydroxyethyl)thiamine diphosphate + CO2 (R00014, EC 1.2.4.1, 2.2.1.6). Catalysed by pyruvate dehydrogenase E1 component: aceE (MRGA327_13835); acetolactate synthase I/II/III large subunit: MRGA327_18465; acetolactate synthase I/III small subunit: ilvH (MRGA327_18460).
Step 2: 2-(alpha-Hydroxyethyl)thiamine diphosphate + Enzyme N6-(lipoyl)lysine <=> [Dihydrolipoyllysine-residue acetyltransferase] S-acetyldihydrolipoyllysine + Thiamin diphosphate (R03270, EC 1.2.4.1). Catalysed by pyruvate dehydrogenase E1 component: aceE.
Step 3: [Dihydrolipoyllysine-residue acetyltransferase] S-acetyldihydrolipoyllysine => Acetyl-CoA + Enzyme N6-(dihydrolipoyl)lysine. Acetyl-CoA + Enzyme N6-(dihydrolipoyl)lysine <=> CoA + [Dihydrolipoyllysine-residue acetyltransferase] S-acetyldihydrolipoyllysine (R02569, EC 2.3.1.12). Catalysed by pyruvate dehydrogenase E2 component (dihydrolipoyllysine-residue acetyltransferase): MRGA327_13665.
- Alternative to steps 1-3: Pyruvate <=> Acetyl-CoA. Pyruvate + CoA + NAD+ <=> Acetyl-CoA + CO2 + NADH + H+ (R00209, EC 1.2.1.104). Catalysed by pyruvate dehydrogenase E1 component: aceE; dihydrolipoyl dehydrogenase: MRGA327_02925; pyruvate dehydrogenase E2 component (dihydrolipoyllysine-residue acetyltransferase): MRGA327_13665. Alternatively: 2 Reduced ferredoxin + Acetyl-CoA + CO2 + 2 H+ <=> 2 Oxidized ferredoxin + Pyruvate + CoA (R01196, EC 1.2.7.11). Catalysed by 2-oxoglutarate/2-oxoacid ferredoxin oxidoreductase subunit alpha: MRGA327_15140; 2-oxoglutarate/2-oxoacid ferredoxin oxidoreductase subunit beta: MRGA327_15135.
Step 4: Enzyme N6-(dihydrolipoyl)lysine <=> Enzyme N6-(lipoyl)lysine. Enzyme N6-(dihydrolipoyl)lysine + NAD+ <=> Enzyme N6-(lipoyl)lysine + NADH + H+ (R07618, EC 1.8.1.4). Catalysed by dihydrolipoyl dehydrogenase: MRGA327_02925.

GDP-Man biosynthesis, Fru-6P => GDP-Man (module M01000, complete in this genome):
Step 1: D-Fructose 6-phosphate <=> D-Mannose 6-phosphate. D-Mannose 6-phosphate <=> D-Fructose 6-phosphate (R00772, EC 5.3.1.8). Catalysed by mannose-6-phosphate isomerase: MRGA327_20040.
Step 2: D-Mannose 6-phosphate <=> D-Mannose 1-phosphate (R01818, EC 5.4.2.8). Catalysed by phosphomannomutase: manB (MRGA327_20050), MRGA327_20370.
Step 3: D-Mannose 1-phosphate <=> GDP-mannose. GTP + D-Mannose 1-phosphate <=> Diphosphate + GDP-mannose (R00885, EC 2.7.7.13). Catalysed by mannose-1-phosphate guanylyltransferase: MRGA327_20105.

Cysteine biosynthesis, serine => cysteine (module M00021, complete in this genome):
Step 1: L-Serine <=> O-Acetyl-L-serine. L-Serine + Acetyl-CoA <=> O-Acetyl-L-serine + CoA (R00586, EC 2.3.1.30). Catalysed by serine O-acetyltransferase: MRGA327_14385.
Step 2: O-Acetyl-L-serine + Hydrogen sulfide <=> L-Cysteine. O-Acetyl-L-serine + Hydrogen sulfide <=> L-Cysteine + Acetate (R00897, EC 2.5.1.47). Catalysed by cysteine synthase: MRGA327_14380.

UDP-Gal biosynthesis, Gal => UDP-Gal (module M00554, complete in this genome):
Step 1: alpha-D-Galactose <=> alpha-D-Galactose 1-phosphate. ATP + alpha-D-Galactose <=> ADP + alpha-D-Galactose 1-phosphate (R01092, EC 2.7.1.6). Catalysed by galactokinase: MRGA327_03885.
Step 2: alpha-D-Galactose 1-phosphate <=> UDP-alpha-D-galactose. UDP-glucose + alpha-D-Galactose 1-phosphate <=> D-Glucose 1-phosphate + UDP-alpha-D-galactose (R00955, EC 2.7.7.12). Catalysed by UDPglucose--hexose-1-phosphate uridylyltransferase: MRGA327_03875, MRGA327_03880.

Phosphate acetyltransferase-acetate kinase pathway, acetyl-CoA => acetate (module M00579, complete in this genome):
Step 1: Acetyl-CoA <=> Acetyl phosphate. Acetyl-CoA + Orthophosphate <=> CoA + Acetyl phosphate (R00230, EC 2.3.1.8). Catalysed by phosphate acetyltransferase: MRGA327_02585.
Step 2: Acetyl phosphate <=> Acetate. ATP + Acetate <=> ADP + Acetyl phosphate (R00315, EC 2.7.2.1). Catalysed by acetate kinase: MRGA327_02590.

GDP-L-Fuc biosynthesis, GDP-Man => GDP-L-Fuc (module M01016, complete in this genome):
Step 1: GDP-mannose <=> GDP-4-dehydro-6-deoxy-D-mannose. GDP-mannose <=> GDP-4-dehydro-6-deoxy-D-mannose + H2O (R00888, EC 4.2.1.47). Catalysed by GDPmannose 4,6-dehydratase: MRGA327_09490.
Step 2: GDP-4-dehydro-6-deoxy-D-mannose <=> GDP-L-fucose. GDP-L-fucose + NADP+ <=> GDP-4-dehydro-6-deoxy-D-mannose + NADPH + H+ (R05692, EC 1.1.1.271). Catalysed by GDP-L-fucose synthase: MRGA327_09495.

Meromycolic acid biosynthesis, initiation and elongation FAS II (KasA and KasB) (module M00886, partly present):
Step 1: Acetyl-CoA <=> Malonyl-CoA. ATP + Acetyl-CoA + HCO3- <=> ADP + Orthophosphate + Malonyl-CoA (R00742, EC 6.4.1.2). Catalysed by acetyl-CoA carboxylase biotin carboxyl carrier protein: MRGA327_19810; acetyl-CoA/propionyl-CoA/long-chain acyl-CoA carboxylase, biotin carboxylase, biotin carboxyl carrier protein: MRGA327_20215; acetyl-CoA/propionyl-CoA carboxylase carboxyl transferase subunit: MRGA327_13875.
Step 2: Malonyl-CoA + Acyl-carrier protein <=> Malonyl-[acyl-carrier protein]. Malonyl-CoA + Acyl-carrier protein <=> CoA + Malonyl-[acyl-carrier protein] (R01626, EC 2.3.1.39). Catalysed by [acyl-carrier-protein] S-malonyltransferase: MRGA327_04060.
Step 3: Long-chain acyl-CoA + Malonyl-[acyl-carrier protein] => Long-chain 3-oxoacyl-[acyl-carrier protein]. Long-chain acyl-CoA + Malonyl-[acyl-carrier protein] <=> Long-chain 3-oxoacyl-[acyl-carrier protein] + CoA + CO2 (R13257, EC 2.3.1.301). Catalysed by mycobacterial beta-ketoacyl-[acyl-carrier protein] synthase III: MRGA327_03370.
Step 4: From the product of step 2: Long-chain acyl-[acyl-carrier protein] + Malonyl-[acyl-carrier protein] => Long-chain 3-oxoacyl-[acyl-carrier protein]. Long-chain acyl-[acyl-carrier protein] + Malonyl-[acyl-carrier protein] <=> Long-chain 3-oxoacyl-[acyl-carrier protein] + CO2 + Acyl-carrier protein (R13258, EC 2.3.1.293). Catalysed by meromycolic acid 3-oxoacyl-[acyl-carrier protein] synthase I: MRGA327_13860.
Step 5: Long-chain 3-oxoacyl-[acyl-carrier protein] => Long-chain (3R)-3-hydroxyacyl-[acyl-carrier protein]. Long-chain (3R)-3-hydroxyacyl-[acyl-carrier protein] + NADP+ <=> Long-chain 3-oxoacyl-[acyl-carrier protein] + NADPH + H+ (R13259, EC 1.1.1.-). Catalysed by meromycolic acid 3-oxoacyl-[acyl-carrier protein] reductase: MRGA327_09300.
Step 6: Long-chain (3R)-3-hydroxyacyl-[acyl-carrier protein] => Long-chain trans-2-enoyl-[acyl-carrier protein]. Long-chain (3R)-3-hydroxyacyl-[acyl-carrier protein] <=> Long-chain trans-2-enoyl-[acyl-carrier protein] + H2O (R13260, EC 4.2.1.-). Catalysed by meromycolic acid (3R)-3-hydroxyacyl-[acyl-carrier protein] dehydratase HadA: MRGA327_03985.
Step 7: Long-chain trans-2-enoyl-[acyl-carrier protein] => Long-chain acyl-[acyl-carrier protein]. Long-chain acyl-[acyl-carrier protein] + NAD+ <=> Long-chain trans-2-enoyl-[acyl-carrier protein] + NADH + H+ (R13261, EC 1.3.1.118). Catalysed by meromycolic acid enoyl-[acyl-carrier protein] reductase: MRGA327_09305.
Step 8: From the product of step 2: Very-long-chain acyl-[acyl-carrier protein] + Malonyl-[acyl-carrier protein] => Very-long-chain 3-oxoacyl-[acyl-carrier protein]. Very-long-chain acyl-[acyl-carrier protein] + Malonyl-[acyl-carrier protein] <=> Very-long-chain 3-oxoacyl-[acyl-carrier protein] + CO2 + Acyl-carrier protein (R13262, EC 2.3.1.293). Catalysed by meromycolic acid 3-oxoacyl-[acyl-carrier protein] synthase I: MRGA327_13860.
Step 9: Very-long-chain 3-oxoacyl-[acyl-carrier protein] => Very-long-chain (3R)-3-hydroxyacyl-[acyl-carrier protein]. Very-long-chain (3R)-3-hydroxyacyl-[acyl-carrier protein] + NADP+ <=> Very-long-chain 3-oxoacyl-[acyl-carrier protein] + NADPH + H+ (R13263, EC 1.1.1.-). Catalysed by meromycolic acid 3-oxoacyl-[acyl-carrier protein] reductase: MRGA327_09300.
Step 10: Very-long-chain (3R)-3-hydroxyacyl-[acyl-carrier protein] => Very-long-chain trans-2-enoyl-[acyl-carrier protein]. Very-long-chain (3R)-3-hydroxyacyl-[acyl-carrier protein] <=> Very-long-chain trans-2-enoyl-[acyl-carrier protein] + H2O (R13264, EC 4.2.1.-). Catalysed by meromycolic acid (3R)-3-hydroxyacyl-[acyl-carrier protein] dehydratase HadA: MRGA327_03985.
Step 11: Very-long-chain trans-2-enoyl-[acyl-carrier protein] => Very-long-chain acyl-[acyl-carrier protein]. Very-long-chain acyl-[acyl-carrier protein] + NAD+ <=> Very-long-chain trans-2-enoyl-[acyl-carrier protein] + NADH + H+ (R13265, EC 1.3.1.118). Catalysed by meromycolic acid enoyl-[acyl-carrier protein] reductase: MRGA327_09305.
Step 12: From the product of step 2: Ultra-long-chain mono-unsaturated acyl-[acyl-carrier protein] + Malonyl-[acyl-carrier protein] <=> Ultra-long-chain mono-unsaturated 3-oxo-fatty acyl-[acyl-carrier protein]. Ultra-long-chain mono-unsaturated acyl-[acyl-carrier protein] + Malonyl-[acyl-carrier protein] <=> Ultra-long-chain mono-unsaturated 3-oxo-fatty acyl-[acyl-carrier protein] + CO2 + Acyl-carrier protein (R13266, EC 2.3.1.293). Catalysed by meromycolic acid 3-oxoacyl-[acyl-carrier protein] synthase I: MRGA327_13860.
Step 13: Ultra-long-chain mono-unsaturated 3-oxo-fatty acyl-[acyl-carrier protein] <=> Ultra-long-chain mono-unsaturated (3R)-3-hydroxyacyl-[acyl-carrier protein]. Ultra-long-chain mono-unsaturated (3R)-3-hydroxyacyl-[acyl-carrier protein] + NADP+ <=> Ultra-long-chain mono-unsaturated 3-oxo-fatty acyl-[acyl-carrier protein] + NADPH + H+ (R13267, EC 1.1.1.-). Catalysed by meromycolic acid 3-oxoacyl-[acyl-carrier protein] reductase: MRGA327_09300.
Step 14: Ultra-long-chain mono-unsaturated (3R)-3-hydroxyacyl-[acyl-carrier protein] <=> Ultra-long-chain mono-unsaturated trans-2-enoyl-[acyl-carrier protein]. Ultra-long-chain mono-unsaturated (3R)-3-hydroxyacyl-[acyl-carrier protein] <=> Ultra-long-chain mono-unsaturated trans-2-enoyl-[acyl-carrier protein] + H2O (R13268, EC 4.2.1.-). Catalysed by meromycolic acid (3R)-3-hydroxyacyl-[acyl-carrier protein] dehydratase HadA: MRGA327_03985.
Step 15: Ultra-long-chain mono-unsaturated trans-2-enoyl-[acyl-carrier protein] <=> Ultra-long-chain mono-unsaturated acyl-[acyl-carrier protein]. Ultra-long-chain mono-unsaturated acyl-[acyl-carrier protein] + NAD+ <=> Ultra-long-chain mono-unsaturated trans-2-enoyl-[acyl-carrier protein] + NADH + H+ (R13269, EC 1.3.1.118). Catalysed by meromycolic acid enoyl-[acyl-carrier protein] reductase: MRGA327_09305.
Step 16: From the product of step 2: Ultra-long-chain di-unsaturated acyl-[acyl-carrier protein] + Malonyl-[acyl-carrier protein] <=> Ultra-long-chain di-unsaturated 3-oxo-fatty acyl-[acyl-carrier protein]. Reaction R13270. No gene is listed for this step.
Step 17: Ultra-long-chain di-unsaturated 3-oxo-fatty acyl-[acyl-carrier protein] <=> Ultra-long-chain di-unsaturated (3R)-3-hydroxyacyl-[acyl-carrier protein]. Ultra-long-chain di-unsaturated (3R)-3-hydroxyacyl-[acyl-carrier protein] + NADP+ <=> Ultra-long-chain di-unsaturated 3-oxo-fatty acyl-[acyl-carrier protein] + NADPH + H+ (R13271, EC 1.1.1.-). Catalysed by meromycolic acid 3-oxoacyl-[acyl-carrier protein] reductase: MRGA327_09300.
Step 18: Ultra-long-chain di-unsaturated (3R)-3-hydroxyacyl-[acyl-carrier protein] <=> Ultra-long-chain di-unsaturated trans-2-enoyl-[acyl-carrier protein]. Ultra-long-chain di-unsaturated (3R)-3-hydroxyacyl-[acyl-carrier protein] <=> Ultra-long-chain di-unsaturated trans-2-enoyl-[acyl-carrier protein] + H2O (R13272, EC 4.2.1.-). Catalysed by meromycolic acid (3R)-3-hydroxyacyl-[acyl-carrier protein] dehydratase HadC: MRGA327_04000.
Step 19: Ultra-long-chain di-unsaturated trans-2-enoyl-[acyl-carrier protein] <=> Ultra-long-chain di-unsaturated acyl-[acyl-carrier protein]. Ultra-long-chain di-unsaturated acyl-[acyl-carrier protein] + NAD+ <=> Ultra-long-chain di-unsaturated trans-2-enoyl-[acyl-carrier protein] + NADH + H+ (R13273, EC 1.3.1.118). Catalysed by meromycolic acid enoyl-[acyl-carrier protein] reductase: MRGA327_09305.

Citrate cycle (TCA cycle, Krebs cycle) (module M00009, partly present):
Step 1: Acetyl-CoA + Oxaloacetate <=> Citrate. Citrate + CoA <=> Acetyl-CoA + H2O + Oxaloacetate (R00351, EC 2.3.3.1, 2.3.3.5). Catalysed by citrate synthase: gltA (MRGA327_05625), MRGA327_07075.
Step 2: Citrate <=> Isocitrate. Reaction R01325 then R01900 or R01324. No gene is listed for this step.
Step 3: Isocitrate <=> 2-Oxoglutarate. Isocitrate + NADP+ <=> Oxalosuccinate + NADPH + H+ (R01899, EC 1.1.1.42). Catalysed by isocitrate dehydrogenase: MRGA327_00425, MRGA327_20585. Then: Oxalosuccinate <=> 2-Oxoglutarate + CO2 (R00268, EC 1.1.1.42). Catalysed by isocitrate dehydrogenase: MRGA327_00425, MRGA327_20585. Alternatively: Isocitrate + NADP+ <=> 2-Oxoglutarate + CO2 + NADPH + H+ (R00267, EC 1.1.1.42). Catalysed by isocitrate dehydrogenase: MRGA327_00425, MRGA327_20585.
Step 4: 2-Oxoglutarate + Enzyme N6-(lipoyl)lysine => [Dihydrolipoyllysine-residue succinyltransferase] S-succinyldihydrolipoyllysine. Reaction R00621 then R03316 or R01700. No gene is listed for this step.
Step 5: [Dihydrolipoyllysine-residue succinyltransferase] S-succinyldihydrolipoyllysine => Succinyl-CoA + Enzyme N6-(dihydrolipoyl)lysine. Reaction R02570. No gene is listed for this step.
Step 6: Enzyme N6-(dihydrolipoyl)lysine <=> Enzyme N6-(lipoyl)lysine. Reaction R07618 (MRGA327_02925), as in step 4 of module M00307.
- Alternative to steps 4-5: 2-Oxoglutarate <=> Succinyl-CoA. 2 Reduced ferredoxin + Succinyl-CoA + CO2 + 2 H+ <=> 2 Oxidized ferredoxin + 2-Oxoglutarate + CoA (R01197, EC 1.2.7.11, 1.2.7.3). Catalysed by 2-oxoglutarate/2-oxoacid ferredoxin oxidoreductase subunit alpha: MRGA327_15140; 2-oxoglutarate/2-oxoacid ferredoxin oxidoreductase subunit beta: MRGA327_15135.
Step 7: Succinyl-CoA <=> Succinate. ATP + Succinate + CoA <=> ADP + Orthophosphate + Succinyl-CoA (R00405, EC 6.2.1.5). Catalysed by succinyl-CoA synthetase alpha subunit: MRGA327_05990; succinyl-CoA synthetase beta subunit: sucC (MRGA327_05985).
Step 8: Succinate <=> Fumarate. Quinone + Succinate <=> Hydroquinone + Fumarate (R02164, EC 1.3.5.1). Catalysed by succinate dehydrogenase flavoprotein subunit: sdhA (MRGA327_01585); succinate dehydrogenase iron-sulfur subunit: MRGA327_01580, sdhB (MRGA327_20460); succinate dehydrogenase membrane anchor subunit: MRGA327_20435; succinate dehydrogenase iron-sulfur subunit: MRGA327_09750; succinate dehydrogenase subunit C: MRGA327_09755; succinate dehydrogenase subunit D: MRGA327_09760.
Step 9: Fumarate <=> (S)-Malate. Reaction R01082. No gene is listed for this step.
Step 10: (S)-Malate <=> Oxaloacetate. (S)-Malate + NAD+ <=> Oxaloacetate + NADH + H+ (R00342, EC 1.1.1.37). Catalysed by malate dehydrogenase: MRGA327_07780. Alternatively: (S)-Malate + Quinone <=> Oxaloacetate + Hydroquinone (R00361, EC 1.1.5.4). Catalysed by malate dehydrogenase (quinone): MRGA327_17475.

Tetrahydrofolate biosynthesis, GTP => THF (module M00126, partly present):
Step 1: GTP <=> Formamidopyrimidine nucleoside triphosphate. GTP + H2O <=> Formamidopyrimidine nucleoside triphosphate (R00428, EC 3.5.4.16). Catalysed by GTP cyclohydrolase IA: folE (MRGA327_22250).
Step 2: Formamidopyrimidine nucleoside triphosphate <=> 2,5-Diaminopyrimidine nucleoside triphosphate. Formamidopyrimidine nucleoside triphosphate + H2O <=> 2,5-Diaminopyrimidine nucleoside triphosphate + Formate (R05046, EC 3.5.4.16). Catalysed by GTP cyclohydrolase IA: folE.
Step 3: 2,5-Diaminopyrimidine nucleoside triphosphate <=> 2,5-Diamino-6-(5'-triphosphoryl-3',4'-trihydroxy-2'-oxopentyl)-amino-4-oxopyrimidine (R05048, EC 3.5.4.16). Catalysed by GTP cyclohydrolase IA: folE.
Step 4: 2,5-Diamino-6-(5'-triphosphoryl-3',4'-trihydroxy-2'-oxopentyl)-amino-4-oxopyrimidine <=> 7,8-Dihydroneopterin 3'-triphosphate. 7,8-Dihydroneopterin 3'-triphosphate + H2O <=> 2,5-Diamino-6-(5'-triphosphoryl-3',4'-trihydroxy-2'-oxopentyl)-amino-4-oxopyrimidine (R04639, EC 3.5.4.16). Catalysed by GTP cyclohydrolase IA: folE.
Step 5: 7,8-Dihydroneopterin 3'-triphosphate <=> Dihydroneopterin phosphate. Reaction R04638. No gene is listed for this step.
Step 6: Dihydroneopterin phosphate <=> 7,8-Dihydroneopterin. Reaction R04621. No gene is listed for this step.
Step 7: 7,8-Dihydroneopterin <=> 6-(Hydroxymethyl)-7,8-dihydropterin. 7,8-Dihydroneopterin <=> Glycolaldehyde + 6-(Hydroxymethyl)-7,8-dihydropterin (R03504, EC 4.1.2.25). Catalysed by 7,8-dihydroneopterin aldolase/epimerase/oxygenase: MRGA327_22240.
Step 8: 6-(Hydroxymethyl)-7,8-dihydropterin <=> 6-Hydroxymethyl-7,8-dihydropterin diphosphate. ATP + 6-(Hydroxymethyl)-7,8-dihydropterin <=> AMP + 6-Hydroxymethyl-7,8-dihydropterin diphosphate (R03503, EC 2.7.6.3). Catalysed by 2-amino-4-hydroxy-6-hydroxymethyldihydropteridine diphosphokinase: MRGA327_22235.
Step 9: From the product of step 7: 6-(Hydroxymethyl)-7,8-dihydropterin <=> Dihydropteroate. 6-(Hydroxymethyl)-7,8-dihydropterin + 4-Aminobenzoate <=> Dihydropteroate + H2O (R03066, EC 2.5.1.15). Catalysed by dihydropteroate synthase: MRGA327_22245.
Step 10: From the product of step 8: 6-Hydroxymethyl-7,8-dihydropterin diphosphate <=> Dihydropteroate. 6-Hydroxymethyl-7,8-dihydropterin diphosphate + 4-Aminobenzoate <=> Diphosphate + Dihydropteroate (R03067, EC 2.5.1.15). Catalysed by dihydropteroate synthase: MRGA327_22245.
Step 11: Dihydropteroate <=> Dihydrofolate. ATP + Dihydropteroate + L-Glutamate <=> ADP + Orthophosphate + Dihydrofolate (R02237, EC 6.3.2.12, 6.3.2.17). Catalysed by dihydrofolate synthase / folylpolyglutamate synthase: MRGA327_15095.
Step 12: Dihydrofolate <=> Tetrahydrofolate. Reaction R00936 or R00939. No gene is listed for this step.

Histidine biosynthesis, PRPP => histidine (module M00026, partly present):
Step 1: 5-Phospho-alpha-D-ribose 1-diphosphate <=> 1-(5-Phospho-D-ribosyl)-ATP. 1-(5-Phospho-D-ribosyl)-ATP + Diphosphate <=> ATP + 5-Phospho-alpha-D-ribose 1-diphosphate (R01071, EC 2.4.2.17). Catalysed by ATP phosphoribosyltransferase: hisG (MRGA327_13065).
Step 2: 1-(5-Phospho-D-ribosyl)-ATP <=> Phosphoribosyl-AMP. 1-(5-Phospho-D-ribosyl)-ATP + H2O <=> Phosphoribosyl-AMP + Diphosphate (R04035, EC 3.6.1.31). Catalysed by phosphoribosyl-ATP pyrophosphohydrolase: hisE (MRGA327_13070).
Step 3: Phosphoribosyl-AMP <=> 5-(5-Phospho-D-ribosylaminoformimino)-1-(5-phosphoribosyl)-imidazole-4-carboxamide. Reaction R04037. No gene is listed for this step.
Step 4: 5-(5-Phospho-D-ribosylaminoformimino)-1-(5-phosphoribosyl)-imidazole-4-carboxamide <=> N-(5'-Phospho-D-1'-ribulosylformimino)-5-amino-1-(5''-phospho-D-ribosyl)-4-imidazolecarboxamide (R04640, EC 5.3.1.16). Catalysed by phosphoribosyl isomerase A: MRGA327_09965.
Step 5: N-(5'-Phospho-D-1'-ribulosylformimino)-5-amino-1-(5''-phospho-D-ribosyl)-4-imidazolecarboxamide <=> D-erythro-1-(Imidazol-4-yl)glycerol 3-phosphate. N-(5'-Phospho-D-1'-ribulosylformimino)-5-amino-1-(5''-phospho-D-ribosyl)-4-imidazolecarboxamide + L-Glutamine <=> D-erythro-1-(Imidazol-4-yl)glycerol 3-phosphate + 1-(5'-Phosphoribosyl)-5-amino-4-imidazolecarboxamide + L-Glutamate (R04558, EC 4.3.2.10). Catalysed by imidazole glycerol-phosphate synthase subunit HisF: MRGA327_09975.
Step 6: D-erythro-1-(Imidazol-4-yl)glycerol 3-phosphate <=> 3-(Imidazol-4-yl)-2-oxopropyl phosphate. D-erythro-1-(Imidazol-4-yl)glycerol 3-phosphate <=> 3-(Imidazol-4-yl)-2-oxopropyl phosphate + H2O (R03457, EC 4.2.1.19). Catalysed by imidazoleglycerol-phosphate dehydratase: hisB (MRGA327_09950).
Step 7: 3-(Imidazol-4-yl)-2-oxopropyl phosphate <=> L-Histidinol phosphate. L-Histidinol phosphate + 2-Oxoglutarate <=> 3-(Imidazol-4-yl)-2-oxopropyl phosphate + L-Glutamate (R03243, EC 2.6.1.9). Catalysed by histidinol-phosphate aminotransferase: MRGA327_09945, MRGA327_13770, MRGA327_23240.
Step 8: L-Histidinol phosphate <=> L-Histidinol. L-Histidinol phosphate + H2O <=> L-Histidinol + Orthophosphate (R03013, EC 3.1.3.15). Catalysed by histidinol-phosphatase: MRGA327_19290.
Step 9: L-Histidinol <=> L-Histidinal. L-Histidinol + NAD+ <=> L-Histidinal + NADH + H+ (R03012, EC 1.1.1.23). Catalysed by histidinol dehydrogenase: hisD (MRGA327_09940).
Step 10: L-Histidinal <=> L-Histidine. L-Histidinal + H2O + NAD+ <=> L-Histidine + NADH + H+ (R01163, EC 1.1.1.23). Catalysed by histidinol dehydrogenase: hisD.

De novo purine biosynthesis, PRPP + glutamine => IMP (module M00048, partly present):
Step 1: 5-Phospho-alpha-D-ribose 1-diphosphate + L-Glutamine <=> 5-Phosphoribosylamine. 5-Phosphoribosylamine + Diphosphate + L-Glutamate <=> L-Glutamine + 5-Phospho-alpha-D-ribose 1-diphosphate + H2O (R01072, EC 2.4.2.14). Catalysed by amidophosphoribosyltransferase: MRGA327_05060.
Step 2: 5-Phosphoribosylamine <=> 5'-Phosphoribosylglycinamide. Reaction R04144. No gene is listed for this step.
Step 3: 5'-Phosphoribosylglycinamide <=> 5'-Phosphoribosyl-N-formylglycinamide. 10-Formyltetrahydrofolate + 5'-Phosphoribosylglycinamide <=> Tetrahydrofolate + 5'-Phosphoribosyl-N-formylglycinamide (R04325, EC 2.1.2.2). Catalysed by phosphoribosylglycinamide formyltransferase 1: purN (MRGA327_06010). Alternatively: Formate + ATP + 5'-Phosphoribosylglycinamide <=> ADP + Orthophosphate + 5'-Phosphoribosyl-N-formylglycinamide (R06974, EC 6.3.1.21). Catalysed by phosphoribosylglycinamide formyltransferase 2: purT (MRGA327_02460).
Step 4: 5'-Phosphoribosyl-N-formylglycinamide <=> 2-(Formamido)-N1-(5'-phosphoribosyl)acetamidine. ATP + 5'-Phosphoribosyl-N-formylglycinamide + L-Glutamine + H2O <=> ADP + Orthophosphate + 2-(Formamido)-N1-(5'-phosphoribosyl)acetamidine + L-Glutamate (R04463, EC 6.3.5.3). Catalysed by phosphoribosylformylglycinamidine synthase subunit PurS: MRGA327_04915; phosphoribosylformylglycinamidine synthase subunit PurQ / glutaminase: MRGA327_04920.
Step 5: 2-(Formamido)-N1-(5'-phosphoribosyl)acetamidine <=> Aminoimidazole ribotide. Reaction R04208. No gene is listed for this step.
Step 6: Aminoimidazole ribotide <=> 5-Carboxyamino-1-(5-phospho-D-ribosyl)imidazole. Reaction R07404. No gene is listed for this step.
Step 7: 5-Carboxyamino-1-(5-phospho-D-ribosyl)imidazole <=> 1-(5-Phospho-D-ribosyl)-5-amino-4-imidazolecarboxylate (R07405, EC 5.4.99.18). Catalysed by 5-(carboxyamino)imidazole ribonucleotide mutase: MRGA327_20160.
Step 8: 1-(5-Phospho-D-ribosyl)-5-amino-4-imidazolecarboxylate <=> 1-(5'-Phosphoribosyl)-5-amino-4-(N-succinocarboxamide)-imidazole. ATP + 1-(5-Phospho-D-ribosyl)-5-amino-4-imidazolecarboxylate + L-Aspartate <=> ADP + Orthophosphate + 1-(5'-Phosphoribosyl)-5-amino-4-(N-succinocarboxamide)-imidazole (R04591, EC 6.3.2.6). Catalysed by phosphoribosylaminoimidazole-succinocarboxamide synthase: MRGA327_04860.
Step 9: 1-(5'-Phosphoribosyl)-5-amino-4-(N-succinocarboxamide)-imidazole <=> 1-(5'-Phosphoribosyl)-5-amino-4-imidazolecarboxamide. 1-(5'-Phosphoribosyl)-5-amino-4-(N-succinocarboxamide)-imidazole <=> Fumarate + 1-(5'-Phosphoribosyl)-5-amino-4-imidazolecarboxamide (R04559, EC 4.3.2.2). Catalysed by adenylosuccinate lyase: MRGA327_04840.
Step 10: 1-(5'-Phosphoribosyl)-5-amino-4-imidazolecarboxamide <=> 1-(5'-Phosphoribosyl)-5-formamido-4-imidazolecarboxamide. 10-Formyltetrahydrofolate + 1-(5'-Phosphoribosyl)-5-amino-4-imidazolecarboxamide <=> Tetrahydrofolate + 1-(5'-Phosphoribosyl)-5-formamido-4-imidazolecarboxamide (R04560, EC 2.1.2.3). Catalysed by phosphoribosylaminoimidazolecarboxamide formyltransferase / IMP cyclohydrolase: purH (MRGA327_06015).
Step 11: 1-(5'-Phosphoribosyl)-5-formamido-4-imidazolecarboxamide <=> IMP. IMP + H2O <=> 1-(5'-Phosphoribosyl)-5-formamido-4-imidazolecarboxamide (R01127, EC 3.5.4.10). Catalysed by phosphoribosylaminoimidazolecarboxamide formyltransferase / IMP cyclohydrolase: purH.

Lysine biosynthesis, succinyl-DAP pathway, aspartate => lysine (module M00016, partly present):
Step 1: L-Aspartate <=> 4-Phospho-L-aspartate. Reaction R00480 (MRGA327_22845), as in step 1 of module M00017.
Step 2: 4-Phospho-L-aspartate <=> L-Aspartate 4-semialdehyde. Reaction R02291 (MRGA327_22840), as in step 2 of module M00017.
Step 3: L-Aspartate 4-semialdehyde <=> (2S,4S)-4-Hydroxy-2,3,4,5-tetrahydrodipicolinate. L-Aspartate 4-semialdehyde + Pyruvate <=> (2S,4S)-4-Hydroxy-2,3,4,5-tetrahydrodipicolinate + H2O (R10147, EC 4.3.3.7). Catalysed by 4-hydroxy-tetrahydrodipicolinate synthase: MRGA327_16885.
